Pathway: Metabolic pathways - Dyella caseinilytica (part 5 of 8)
KEGG pathway dcs01100
Organism: Dyella caseinilytica (Prokaryotes > Bacteria > other Gammaproteobacteria > Dyella)
The steps and any description are KEGG's general ones. This genome's genes are matched to them by orthology.

## C5 isoprenoid biosynthesis, mevalonate pathway (module M00095, partly present)
6. (R)-5-Diphosphomevalonate <=> Isopentenyl diphosphate. ATP + (R)-5-Diphosphomevalonate <=> ADP + Orthophosphate + Isopentenyl diphosphate + CO2 (R01121, EC 4.1.1.33). Catalysed by diphosphomevalonate decarboxylase: mvaD (ISN74_17600).
7. Isopentenyl diphosphate <=> Dimethylallyl diphosphate (R01123, EC 5.3.3.2). Catalysed by isopentenyl-diphosphate Delta-isomerase: idi (ISN74_17585).

## C5 isoprenoid biosynthesis, non-mevalonate pathway (module M00096, partly present)
1. D-Glyceraldehyde 3-phosphate + Pyruvate <=> 1-Deoxy-D-xylulose 5-phosphate. Pyruvate + D-Glyceraldehyde 3-phosphate <=> 1-Deoxy-D-xylulose 5-phosphate + CO2 (R05636, EC 2.2.1.7). Catalysed by 1-deoxy-D-xylulose-5-phosphate synthase: dxs (ISN74_03500).
2. 1-Deoxy-D-xylulose 5-phosphate <=> 2-C-Methyl-D-erythritol 4-phosphate. 2-C-Methyl-D-erythritol 4-phosphate + NADP+ <=> 1-Deoxy-D-xylulose 5-phosphate + NADPH + H+ (R05688, EC 1.1.1.267). Catalysed by 1-deoxy-D-xylulose-5-phosphate reductoisomerase: ISN74_14130.
3. 2-C-Methyl-D-erythritol 4-phosphate <=> 4-(Cytidine 5'-diphospho)-2-C-methyl-D-erythritol. Reaction R05633. No gene is listed for this step.
4. 4-(Cytidine 5'-diphospho)-2-C-methyl-D-erythritol <=> 2-Phospho-4-(cytidine 5'-diphospho)-2-C-methyl-D-erythritol. 4-(Cytidine 5'-diphospho)-2-C-methyl-D-erythritol + ATP <=> 2-Phospho-4-(cytidine 5'-diphospho)-2-C-methyl-D-erythritol + ADP (R05634, EC 2.7.1.148). Catalysed by 4-diphosphocytidyl-2-C-methyl-D-erythritol kinase: ispE (ISN74_14565).
5. 2-Phospho-4-(cytidine 5'-diphospho)-2-C-methyl-D-erythritol <=> 2-C-Methyl-D-erythritol 2,4-cyclodiphosphate. Reaction R05637. No gene is listed for this step.
6. 2-C-Methyl-D-erythritol 2,4-cyclodiphosphate <=> 1-Hydroxy-2-methyl-2-butenyl 4-diphosphate. Reaction R08689 or R10859. No gene is listed for this step.
7. 1-Hydroxy-2-methyl-2-butenyl 4-diphosphate <=> Isopentenyl diphosphate. Reaction R05884. No gene is listed for this step.
8. Isopentenyl diphosphate <=> Dimethylallyl diphosphate. Reaction R01123 (idi), as in step 7 of module M00095.

## Molybdenum cofactor biosynthesis, GTP => molybdenum cofactor (module M00880, partly present)
1. GTP <=> (8S)-3',8-Cyclo-7,8-dihydroguanosine 5'-triphosphate. GTP + S-Adenosyl-L-methionine + Reduced acceptor <=> (8S)-3',8-Cyclo-7,8-dihydroguanosine 5'-triphosphate + 5'-Deoxyadenosine + L-Methionine + Acceptor (R09394, EC 4.1.99.22). Catalysed by GTP 3',8-cyclase: moaA (ISN74_12645).
2. (8S)-3',8-Cyclo-7,8-dihydroguanosine 5'-triphosphate <=> Precursor Z. (8S)-3',8-Cyclo-7,8-dihydroguanosine 5'-triphosphate + H2O <=> Precursor Z + Diphosphate (R11372, EC 4.6.1.17). Catalysed by cyclic pyranopterin monophosphate synthase: ISN74_12650.
3. Precursor Z <=> Molybdopterin. Precursor Z + 2 Thiocarboxy-[sulfur-carrier protein] <=> Molybdopterin + 2 Sulfur-carrier protein (R09395, EC 2.8.1.12). Catalysed by molybdopterin synthase catalytic subunit: ISN74_12665.
4. Molybdopterin <=> Adenylated molybdopterin. Reaction R09726. No gene is listed for this step.
5. Adenylated molybdopterin <=> Molybdoenzyme molybdenum cofactor. Adenylated molybdopterin + Molybdate <=> Molybdoenzyme molybdenum cofactor + AMP + H2O (R09735, EC 2.10.1.1). Catalysed by molybdopterin molybdotransferase: ISN74_12655.

## Adenine ribonucleotide degradation, AMP => Urate (module M00958, partly present)
1. AMP <=> IMP. Reaction R00181. No gene is listed for this step.
2. IMP <=> Inosine. IMP + H2O <=> Inosine + Orthophosphate (R01126, EC 3.1.3.5). Catalysed by 5'-nucleotidase: ISN74_12495; 5'/3'-nucleotidase: surE (ISN74_10850).
3. From the substrate of step 1: AMP <=> Adenosine. AMP + H2O <=> Adenosine + Orthophosphate (R00183, EC 3.1.3.5). Catalysed by 5'-nucleotidase: ISN74_12495; 5'/3'-nucleotidase: surE.
4. Adenosine <=> Inosine. Adenosine + H2O <=> Inosine + Ammonia (R01560, EC 3.5.4.4). Catalysed by adenosine deaminase: ISN74_14185; purine-nucleoside/S-methyl-5'-thioadenosine phosphorylase / adenosine deaminase: pgeF.
5. Inosine <=> Hypoxanthine. Inosine + Orthophosphate <=> Hypoxanthine + alpha-D-Ribose 1-phosphate (R01863, EC 2.4.2.1). Catalysed by purine-nucleoside/S-methyl-5'-thioadenosine phosphorylase / adenosine deaminase: pgeF.
6. Hypoxanthine <=> Xanthine. Reaction R01768 or R01769. No gene is listed for this step.
7. Xanthine <=> Urate. Reaction R02103 or R02107. No gene is listed for this step.

## UDP-ManNAc3NAcA biosynthesis, UDP-GlcNAc => UDP-ManNAc3NAcA (module M01035, partly present)
1. UDP-N-acetyl-alpha-D-glucosamine <=> UDP-N-acetyl-2-amino-2-deoxy-D-glucuronate. UDP-N-acetyl-alpha-D-glucosamine + 2 NAD+ + H2O <=> UDP-N-acetyl-2-amino-2-deoxy-D-glucuronate + 2 NADH + 2 H+ (R00421, EC 1.1.1.136). Catalysed by UDP-N-acetyl-D-glucosamine/UDP-N-acetyl-D-galactosamine dehydrogenase: ISN74_15485.
2. UDP-N-acetyl-2-amino-2-deoxy-D-glucuronate <=> UDP-2-acetamido-2-deoxy-alpha-D-ribo-hex-3-uluronate. UDP-N-acetyl-2-amino-2-deoxy-D-glucuronate + NAD+ <=> UDP-2-acetamido-2-deoxy-alpha-D-ribo-hex-3-uluronate + NADH + H+ (R10140, EC 1.1.1.335). Catalysed by UDP-N-acetyl-2-amino-2-deoxyglucuronate dehydrogenase: ISN74_19545.
3. UDP-2-acetamido-2-deoxy-alpha-D-ribo-hex-3-uluronate <=> UDP-2-acetamido-3-amino-2,3-dideoxy-alpha-D-glucuronate. UDP-2-acetamido-2-deoxy-alpha-D-ribo-hex-3-uluronate + L-Glutamate <=> UDP-2-acetamido-3-amino-2,3-dideoxy-alpha-D-glucuronate + 2-Oxoglutarate (R10141, EC 2.6.1.98). Catalysed by UDP-2-acetamido-2-deoxy-ribo-hexuluronate aminotransferase: ISN74_19535.
4. UDP-2-acetamido-3-amino-2,3-dideoxy-alpha-D-glucuronate <=> UDP-2,3-diacetamido-2,3-dideoxy-alpha-D-glucuronate. Acetyl-CoA + UDP-2-acetamido-3-amino-2,3-dideoxy-alpha-D-glucuronate <=> CoA + UDP-2,3-diacetamido-2,3-dideoxy-alpha-D-glucuronate (R10100, EC 2.3.1.201). Catalysed by UDP-2-acetamido-3-amino-2,3-dideoxy-glucuronate N-acetyltransferase: ISN74_19540.
5. UDP-2,3-diacetamido-2,3-dideoxy-alpha-D-glucuronate <=> UDP-2,3-diacetamido-2,3-dideoxy-alpha-D-mannuronate. Reaction R09600. No gene is listed for this step.

## GABA (gamma-Aminobutyrate) shunt (module M00027, partly present)
1. L-Glutamate <=> 4-Aminobutanoate. Reaction R00261. No gene is listed for this step.
2. 4-Aminobutanoate <=> Succinate semialdehyde. 4-Aminobutanoate + 2-Oxoglutarate <=> Succinate semialdehyde + L-Glutamate (R01648, EC 2.6.1.19). Catalysed by 4-aminobutyrate aminotransferase / (S)-3-amino-2-methylpropionate transaminase / 5-aminovalerate transaminase: ISN74_04295.
3. Succinate semialdehyde <=> Succinate. Succinate semialdehyde + NAD+ + H2O <=> Succinate + NADH + H+ (R00713, EC 1.2.1.16). Catalysed by succinate-semialdehyde dehydrogenase / glutarate-semialdehyde dehydrogenase: ISN74_16135. Alternatively: Succinate semialdehyde + NADP+ + H2O <=> Succinate + NADPH + H+ (R00714, EC 1.2.1.16, 1.2.1.79). Catalysed by succinate-semialdehyde dehydrogenase / glutarate-semialdehyde dehydrogenase: ISN74_16135.

## C1-unit interconversion, prokaryotes (module M00140, partly present)
1. Tetrahydrofolate <=> 5,10-Methylenetetrahydrofolate. 5,10-Methylenetetrahydrofolate + Glycine + H2O <=> Tetrahydrofolate + L-Serine (R00945, EC 2.1.2.1). Catalysed by glycine hydroxymethyltransferase: ISN74_15260.
2. 5,10-Methylenetetrahydrofolate <=> 5,10-Methenyltetrahydrofolate. 5,10-Methylenetetrahydrofolate + NADP+ <=> 5,10-Methenyltetrahydrofolate + NADPH (R01220, EC 1.5.1.5). Catalysed by methylenetetrahydrofolate dehydrogenase (NADP+) / methenyltetrahydrofolate cyclohydrolase: folD (ISN74_10470).
3. 5,10-Methenyltetrahydrofolate <=> 10-Formyltetrahydrofolate. 5,10-Methenyltetrahydrofolate + H2O <=> 10-Formyltetrahydrofolate + H+ (R01655, EC 3.5.4.9). Catalysed by methylenetetrahydrofolate dehydrogenase (NADP+) / methenyltetrahydrofolate cyclohydrolase: folD.
4. 10-Formyltetrahydrofolate <=> Tetrahydrofolate. Reaction R00943. No gene is listed for this step.

## Isoleucine biosynthesis, pyruvate => 2-oxobutanoate (module M00535, partly present)
1. Pyruvate <=> (R)-2-Methylmalate. Reaction R07399. No gene is listed for this step.
2. (R)-2-Methylmalate <=> 2-Methylmaleate. (R)-2-Methylmalate <=> 2-Methylmaleate + H2O (R03896, EC 4.2.1.35). Catalysed by 3-isopropylmalate/(R)-2-methylmalate dehydratase large subunit: leuC; 3-isopropylmalate/(R)-2-methylmalate dehydratase small subunit: leuD.
3. 2-Methylmaleate <=> D-erythro-3-Methylmalate. 2-Methylmaleate + H2O <=> D-erythro-3-Methylmalate (R03898, EC 4.2.1.35). Catalysed by 3-isopropylmalate/(R)-2-methylmalate dehydratase large subunit: leuC; 3-isopropylmalate/(R)-2-methylmalate dehydratase small subunit: leuD.
4. D-erythro-3-Methylmalate <=> 2-Oxobutanoate. 2-Oxobutanoate + CO2 + NADH + H+ <=> D-erythro-3-Methylmalate + NAD+ (R00994, EC 1.1.1.85). Catalysed by 3-isopropylmalate dehydrogenase: leuB.

## Serine biosynthesis, glycerate-3P => serine (module M00020, partly present)
1. 3-Phospho-D-glycerate <=> 3-Phosphonooxypyruvate. 3-Phospho-D-glycerate + NAD+ <=> 3-Phosphonooxypyruvate + NADH + H+ (R01513, EC 1.1.1.95). Catalysed by D-3-phosphoglycerate dehydrogenase / 2-oxoglutarate reductase: serA (ISN74_04100).
2. 3-Phosphonooxypyruvate <=> O-Phospho-L-serine. O-Phospho-L-serine + 2-Oxoglutarate <=> 3-Phosphonooxypyruvate + L-Glutamate (R04173, EC 2.6.1.52). Catalysed by phosphoserine aminotransferase: serC.
3. O-Phospho-L-serine <=> L-Serine. Reaction R00582. No gene is listed for this step.

## Dissimilatory nitrate reduction, nitrate => ammonia (module M00530, partly present)
1. Nitrate <=> Nitrite. Nitrite + Acceptor + H2O <=> Nitrate + Reduced acceptor (R00798, EC 1.7.99.-). Catalysed by nitrate reductase (cytochrome): napA (ISN74_16960); nitrate reductase (cytochrome), electron transfer subunit: ISN74_16965. Alternatively: 2 Ferrocytochrome + Nitrate <=> 2 Ferricytochrome + Nitrite + H2O (R03071, EC 1.9.6.1). Catalysed by nitrate reductase (cytochrome): napA.
2. Nitrite <=> Ammonia. Reaction R00787 or R05712. No gene is listed for this step.

## Guanine ribonucleotide degradation, GMP => Urate (module M00959, partly present)
1. GMP <=> Guanosine. GMP + H2O <=> Guanosine + Orthophosphate (R01227, EC 3.1.3.5). Catalysed by 5'-nucleotidase: ISN74_12495; 5'/3'-nucleotidase: surE.
2. Guanosine <=> Guanine. Guanosine + Orthophosphate <=> Guanine + alpha-D-Ribose 1-phosphate (R02147, EC 2.4.2.1). Catalysed by purine-nucleoside/S-methyl-5'-thioadenosine phosphorylase / adenosine deaminase: pgeF.
3. Guanine <=> Xanthine. Reaction R01676. No gene is listed for this step.
4. Xanthine <=> Urate. Reaction R02103 or R02107. No gene is listed for this step.

## Further reactions
- 3-Oxopropanoate <=> 3-Hydroxypropanoate. 3-Hydroxypropanoate + NADP+ <=> 3-Oxopropanoate + NADPH + H+ (R09289, EC 1.1.1.-). Catalysed by 3-hydroxypropanoate dehydrogenase: ISN74_01910.
- 3-Hydroxypropionyl-CoA <=> Propenoyl-CoA. 3-Hydroxypropionyl-CoA <=> Propenoyl-CoA + H2O (R03045, EC 4.2.1.17). Catalysed by 3-hydroxyacyl-CoA dehydrogenase / enoyl-CoA hydratase / 3-hydroxybutyryl-CoA epimerase: ISN74_07390.
- Propenoyl-CoA <=> Propanoyl-CoA. Propanoyl-CoA + NADP+ <=> Propenoyl-CoA + NADPH + H+ (R00919, EC 1.3.1.-). Catalysed by acrylyl-CoA reductase (NADPH): ISN74_07085.
- trans,trans-Farnesyl diphosphate <=> Presqualene diphosphate. 2 trans,trans-Farnesyl diphosphate <=> Diphosphate + Presqualene diphosphate (R00702, EC 2.5.1.96). Catalysed by 4,4'-diapophytoene synthase: ISN74_17645.
- 2-Hydroxymuconate semialdehyde <=> 2-Hydroxymuconate. 2-Hydroxymuconate semialdehyde + NAD+ + H2O <=> 2-Hydroxymuconate + NADH + H+ (R02762, EC 1.2.1.85). Catalysed by aminomuconate-semialdehyde/2-hydroxymuconate-6-semialdehyde dehydrogenase: ISN74_04660.
- 2-Hydroxymuconate <=> gamma-Oxalocrotonate (R03966, EC 5.3.2.6). Catalysed by 4-oxalocrotonate tautomerase: ISN74_05740, ISN74_08545.
- 2-Hydroxy-5-methyl-cis,cis-muconic semialdehyde <=> 2-Hydroxy-5-methyl-cis,cis-muconate. 2-Hydroxy-5-methyl-cis,cis-muconic semialdehyde + NAD+ + H2O <=> 2-Hydroxy-5-methyl-cis,cis-muconate + NADH + H+ (R05353, EC 1.2.1.85). Catalysed by aminomuconate-semialdehyde/2-hydroxymuconate-6-semialdehyde dehydrogenase: ISN74_04660.
- 2-Hydroxy-5-methyl-cis,cis-muconate <=> 2-Oxo-5-methyl-cis-muconate (R05389, EC 5.3.2.6). Catalysed by 4-oxalocrotonate tautomerase: ISN74_05740, ISN74_08545.
- 3-Oxo-OPC8-CoA <=> OPC6-CoA. OPC6-CoA + Acetyl-CoA <=> CoA + 3-Oxo-OPC8-CoA (R07891, EC 2.3.1.16). Catalysed by acetyl-CoA acyltransferase: ISN74_10530.
- 3-Oxo-OPC6-CoA <=> OPC4-CoA. OPC4-CoA + Acetyl-CoA <=> CoA + 3-Oxo-OPC6-CoA (R07895, EC 2.3.1.16). Catalysed by acetyl-CoA acyltransferase: ISN74_10530.
- 3-Oxo-OPC4-CoA <=> (+)-7-Isojasmonic acid CoA. (+)-7-Isojasmonic acid CoA + Acetyl-CoA <=> CoA + 3-Oxo-OPC4-CoA (R07899, EC 2.3.1.16). Catalysed by acetyl-CoA acyltransferase: ISN74_10530.
- Acetoacetyl-CoA <=> (R)-3-Hydroxybutanoyl-CoA. (R)-3-Hydroxybutanoyl-CoA + NADP+ <=> Acetoacetyl-CoA + NADPH + H+ (R01977, EC 1.1.1.36). Catalysed by acetoacetyl-CoA reductase: phbB (ISN74_06540), phbB (ISN74_13295).
- 2-Oxoglutarate <=> L-Glutamate. L-Glutamate + NADP+ + H2O <=> 2-Oxoglutarate + Ammonia + NADPH + H+ (R00248, EC 1.4.1.13). Catalysed by glutamate synthase (NADPH) large chain: gltB (ISN74_01405); glutamate synthase (NADPH) small chain: ISN74_01410.
- D-Erythrose 4-phosphate + Glycerone phosphate <=> Sedoheptulose 1,7-bisphosphate. Sedoheptulose 1,7-bisphosphate <=> Glycerone phosphate + D-Erythrose 4-phosphate (R01829, EC 4.1.2.13). Catalysed by fructose-bisphosphate aldolase, class I: ISN74_16020; fructose-bisphosphate aldolase, class I: ISN74_05895.
- Cobyrinate <=> Cob(II)yrinate a,c diamide. Cobyrinate + 2 L-Glutamine + 2 ATP + 2 H2O <=> Cob(II)yrinate a,c diamide + 2 L-Glutamate + 2 ADP + 2 Orthophosphate (R05815, EC 6.3.5.11). Catalysed by cobyrinic acid a,c-diamide synthase: ISN74_02890.
- Geranylgeranyl diphosphate <=> Prephytoene diphosphate. 2 Geranylgeranyl diphosphate <=> Diphosphate + Prephytoene diphosphate (R02065, EC 2.5.1.32). Catalysed by 15-cis-phytoene synthase: ISN74_04820.
- Prephytoene diphosphate <=> 15-cis-Phytoene. Prephytoene diphosphate <=> Diphosphate + 15-cis-Phytoene (R04218, EC 2.5.1.32). Catalysed by 15-cis-phytoene synthase: ISN74_04820.
- 5-Aminopentanoate <=> 5-Oxopentanoate. 5-Aminopentanoate + 2-Oxoglutarate <=> 5-Oxopentanoate + L-Glutamate (R02274, EC 2.6.1.48). Catalysed by 4-aminobutyrate aminotransferase / (S)-3-amino-2-methylpropionate transaminase / 5-aminovalerate transaminase: ISN74_04295.
- 5-Oxopentanoate <=> Glutarate. 5-Oxopentanoate + NAD+ + H2O <=> Glutarate + NADH + H+ (R02401, EC 1.2.1.20). Catalysed by succinate-semialdehyde dehydrogenase / glutarate-semialdehyde dehydrogenase: ISN74_16135.
- Glutaryl-CoA <=> Crotonoyl-CoA. Glutaryl-CoA + Electron-transferring flavoprotein <=> Crotonoyl-CoA + Reduced electron-transferring flavoprotein + CO2 (R02488, EC 1.3.8.6). Catalysed by glutaryl-CoA dehydrogenase: ISN74_12430.
- 1,4-Dihydroxy-2-naphthoyl-CoA <=> 1,4-Dihydroxy-2-naphthoate. 1,4-Dihydroxy-2-naphthoyl-CoA + H2O <=> 1,4-Dihydroxy-2-naphthoate + CoA (R07262, EC 3.1.2.28). Catalysed by 1,4-dihydroxy-2-naphthoyl-CoA hydrolase: ISN74_01535.
- L-2-Aminoadipate 6-semialdehyde <=> L-2-Aminoadipate (R13037). Catalysed by L-aminoadipate-semialdehyde dehydrogenase: ISN74_12335.
- Hydrogenobyrinate <=> Hydrogenobyrinate a,c diamide. Hydrogenobyrinate + 2 L-Glutamine + 2 ATP + 2 H2O <=> Hydrogenobyrinate a,c diamide + 2 Orthophosphate + 2 L-Glutamate + 2 ADP (R05224, EC 6.3.5.9). Catalysed by cobyrinic acid a,c-diamide synthase: ISN74_02890.
- Hydroxypyruvate <=> D-Glycerate. D-Glycerate + NAD+ <=> Hydroxypyruvate + NADH + H+ (R01388, EC 1.1.1.81). Catalysed by glyoxylate/hydroxypyruvate/2-ketogluconate reductase: ISN74_11765.
- 2-Phosphoglycolate <=> Glycolate. 2-Phosphoglycolate + H2O <=> Glycolate + Orthophosphate (R01334, EC 3.1.3.18). Catalysed by phosphoglycolate phosphatase: ISN74_17080.
- Glycolate + Oxygen <=> Glyoxylate + Hydrogen peroxide (R00475, EC 1.1.3.15). Catalysed by glycolate dehydrogenase iron-sulfur subunit: ISN74_15885.
- Hydroxypyruvate <=> D-Glycerate. D-Glycerate + NADP+ <=> Hydroxypyruvate + NADPH + H+ (R01392, EC 1.1.1.79, 1.1.1.81). Catalysed by glyoxylate/hydroxypyruvate/2-ketogluconate reductase: ISN74_11765.
- D-Glycerate <=> 3-Phospho-D-glycerate. ATP + D-Glycerate <=> ADP + 3-Phospho-D-glycerate (R01514, EC 2.7.1.31). Catalysed by D-glycerate 3-kinase: ISN74_03780.
- D-Ribulose 1-phosphate <=> Glycerone phosphate. D-Ribulose 1-phosphate <=> Glycerone phosphate + Glycolaldehyde (R12696, EC 4.1.2.17). Catalysed by L-fuculose-phosphate aldolase: ISN74_01815.
- Demethylmenaquinol <=> Menaquinol. Demethylmenaquinol + S-Adenosyl-L-methionine <=> Menaquinol + S-Adenosyl-L-homocysteine (R09736, EC 2.1.1.163). Catalysed by demethylmenaquinone methyltransferase / 2-methoxy-6-polyprenyl-1,4-benzoquinol methylase: ubiE.
- D-Xylulose <=> D-Xylulose 5-phosphate. ATP + D-Xylulose <=> ADP + D-Xylulose 5-phosphate (R01639, EC 2.7.1.17). Catalysed by xylulokinase: ISN74_01190, xylB (ISN74_10230).
- trans-Cinnamate <=> cis-3-(3-Carboxyethenyl)-3,5-cyclohexadiene-1,2-diol. trans-Cinnamate + Oxygen + NADH + H+ <=> cis-3-(3-Carboxyethenyl)-3,5-cyclohexadiene-1,2-diol + NAD+ (R06783, EC 1.14.12.19). Catalysed by 3-phenylpropionate/trans-cinnamate dioxygenase ferredoxin reductase component: ISN74_17295; 3-phenylpropionate/trans-cinnamate dioxygenase ferredoxin component: ISN74_04255.
- 5-Carboxy-2-pentenoyl-CoA <=> (3S)-3-Hydroxyadipyl-CoA. 5-Carboxy-2-pentenoyl-CoA + H2O <=> (3S)-3-Hydroxyadipyl-CoA (R06942, EC 4.2.1.17). Catalysed by 3-hydroxyacyl-CoA dehydrogenase / enoyl-CoA hydratase / 3-hydroxybutyryl-CoA epimerase: ISN74_07390.
- (3S)-3-Hydroxyadipyl-CoA <=> 3-Oxoadipyl-CoA. (3S)-3-Hydroxyadipyl-CoA + NAD+ <=> 3-Oxoadipyl-CoA + NADH + H+ (R06941, EC 1.1.1.35). Catalysed by 3-hydroxyacyl-CoA dehydrogenase / enoyl-CoA hydratase / 3-hydroxybutyryl-CoA epimerase: ISN74_07390.
- 3-Oxoadipyl-CoA <=> Succinyl-CoA. Succinyl-CoA + Acetyl-CoA <=> CoA + 3-Oxoadipyl-CoA (R00829, EC 2.3.1.16). Catalysed by acetyl-CoA acyltransferase: ISN74_10530.
- Coproporphyrin III <=> Fe-coproporphyrin III. Fe-coproporphyrin III + 2 H+ <=> Coproporphyrin III + Fe2+ (R11329, EC 4.99.1.9). Catalysed by protoporphyrin/coproporphyrin ferrochelatase: ISN74_17780.
- L-Galactose <=> L-Galactono-1,4-lactone. L-Galactose + NAD+ <=> L-Galactono-1,4-lactone + NADH + H+ (R07675, EC 1.1.1.122). Catalysed by D-threo-aldose 1-dehydrogenase: ISN74_10350.
- Oxaloacetate <=> L-Aspartate. L-Aspartate + 2-Oxoglutarate <=> Oxaloacetate + L-Glutamate (R00355, EC 2.6.1.1). Catalysed by aspartate aminotransferase: ISN74_06045.
- Pyruvate <=> L-Alanine. L-Alanine + 2-Oxoglutarate <=> Pyruvate + L-Glutamate (R00258, EC 2.6.1.2). Catalysed by alanine-synthesizing transaminase: ISN74_17345.
- Anthraniloyl-CoA <=> 2-Methylquinolin-4-ol. Anthraniloyl-CoA + 2 Malonyl-CoA <=> 2-Methylquinolin-4-ol + 3 CO2 + 3 CoA (R12049, EC 2.3.1.-). Catalysed by acyl carrier protein: ISN74_05090, ISN74_05125, acpP (ISN74_06890), ISN74_14030, ISN74_19055.
- Indoleglycerol phosphate <=> Indole. Indoleglycerol phosphate <=> Indole + D-Glyceraldehyde 3-phosphate (R02340, EC 4.2.1.20). Catalysed by tryptophan synthase alpha chain: ISN74_11725; tryptophan synthase beta chain: trpB.
- Acetate <=> Acetyl-CoA. ATP + Acetate + CoA <=> AMP + Diphosphate + Acetyl-CoA (R00235, EC 6.2.1.1). Catalysed by acetyl-CoA synthetase: acs (ISN74_20615).
- 5,10-Methylenetetrahydrofolate <=> 5-Methyltetrahydrofolate. 5-Methyltetrahydrofolate + NAD+ <=> 5,10-Methylenetetrahydrofolate + NADH + H+ (R07168, EC 1.5.1.54). Catalysed by methylenetetrahydrofolate reductase (NADH): metF (ISN74_02235).
- Thiamin monophosphate <=> Thiamine. Thiamin monophosphate + H2O <=> Thiamine + Orthophosphate (R02135, EC 3.1.3.100). Catalysed by ribosome biogenesis GTPase / thiamine phosphate phosphatase: rsgA (ISN74_17340).
- Starch <=> Maltodextrin. Starch + n H2O <=> (n+1) Maltodextrin (R11261, EC 3.2.1.68). Catalysed by isoamylase: ISN74_19825.
- L-Threonine <=> 2-Oxobutanoate. L-Threonine <=> 2-Oxobutanoate + Ammonia (R00996, EC 4.3.1.19). Catalysed by threonine dehydratase: ISN74_00685, ilvA (ISN74_00760).
- (Gal)1 (GlcNAc)2 (S)1 <=> (Gal)1 (GlcNAc)1 (S)1. G13074 + H2O <=> G01391 + N-Acetyl-D-glucosamine (R07809, EC 3.2.1.52). Catalysed by hexosaminidase: ISN74_02645, ISN74_10315, ISN74_18840.
- (Gal)1 (GlcNAc)2 (S)2 <=> (Gal)1 (GlcNAc)1 (S)1. G13073 + H2O <=> G01391 + N-Acetyl-D-glucosamine 6-sulfate (R07810, EC 3.2.1.52). Catalysed by hexosaminidase: ISN74_02645, ISN74_10315, ISN74_18840.
- 7,8-Dihydroneopterin 3'-triphosphate <=> 6-Pyruvoyltetrahydropterin. 7,8-Dihydroneopterin 3'-triphosphate <=> 6-Pyruvoyltetrahydropterin + Triphosphate (R04286, EC 4.2.3.12). Catalysed by 6-pyruvoyltetrahydropterin/6-carboxytetrahydropterin synthase: queD.
- Ammonia <=> L-Glutamine. ATP + L-Glutamate + Ammonia <=> ADP + Orthophosphate + L-Glutamine (R00253, EC 6.3.1.2). Catalysed by glutamine synthetase: glnA (ISN74_20240).
- (2R)-3-Sulfolactate <=> 3-Sulfopyruvate. (2R)-3-Sulfolactate + NAD+ <=> 3-Sulfopyruvate + NADH + H+ (R07136, EC 1.1.1.37). Catalysed by malate dehydrogenase: ISN74_06050.
- N-Acetylornithine <=> L-Ornithine. N-Acetylornithine + H2O <=> Acetate + L-Ornithine (R00669, EC 3.5.1.16). Catalysed by acetylornithine deacetylase: ISN74_04885.
- L-Arginine <=> L-Ornithine + Urea. L-Arginine + H2O <=> L-Ornithine + Urea (R00551, EC 3.5.3.1). Catalysed by arginase: rocF (ISN74_16185).
- L-Serine <=> Pyruvate. L-Serine <=> Pyruvate + Ammonia (R00220, EC 4.3.1.17, 4.3.1.19). Catalysed by L-serine dehydratase: ISN74_15430; threonine dehydratase: ISN74_00685, ilvA.
- 8-Amino-7-(carboxyamino)nonanoate <=> Dethiobiotin. 8-Amino-7-(carboxyamino)nonanoate + ATP <=> Dethiobiotin + ADP + Orthophosphate (R12934, EC 6.3.3.3). Catalysed by dethiobiotin synthetase: bioD.
- CDP-4-dehydro-6-deoxy-D-glucose <=> CDP-4-dehydro-3,6-dideoxy-D-glucose. CDP-4-dehydro-3,6-dideoxy-D-glucose + NAD+ + H2O <=> CDP-4-dehydro-6-deoxy-D-glucose + NADH + H+ (R03391, EC 1.17.1.1). Catalysed by CDP-4-dehydro-6-deoxyglucose reductase, E3: ISN74_01540.
- CDP-4-dehydro-6-deoxy-D-glucose <=> CDP-4-dehydro-3,6-dideoxy-D-glucose. CDP-4-dehydro-3,6-dideoxy-D-glucose + NADP+ + H2O <=> CDP-4-dehydro-6-deoxy-D-glucose + NADPH + H+ (R03392, EC 1.17.1.1). Catalysed by CDP-4-dehydro-6-deoxyglucose reductase, E3: ISN74_01540.
- L-Histidine <=> Hercynine. L-Histidine + 3 S-Adenosyl-L-methionine + H+ <=> Hercynine + 3 S-Adenosyl-L-homocysteine (R01169, EC 2.1.1.44). Catalysed by L-histidine Nalpha-methyltransferase: egtD (ISN74_13820).
- Decaprenol phosphate + UDP-N-acetyl-D-glucosamine <=> GlcNAc-pyrophosphoryldecaprenol. UDP-N-acetyl-D-glucosamine + Decaprenol phosphate <=> UMP + GlcNAc-pyrophosphoryldecaprenol (R12075, EC 2.7.8.35). Catalysed by UDP-GlcNAc:undecaprenyl-phosphate/decaprenyl-phosphate GlcNAc-1-phosphate transferase: ISN74_19490.
- S-Adenosyl-L-homocysteine <=> L-Homocysteine. S-Adenosyl-L-homocysteine + H2O <=> Adenosine + L-Homocysteine (R00192, EC 3.13.2.1). Catalysed by adenosylhomocysteinase: ISN74_02255.
- 1D-myo-Inositol 3-phosphate <=> myo-Inositol. 1D-myo-Inositol 3-phosphate + H2O <=> myo-Inositol + Orthophosphate (R01187, EC 3.1.3.25). Catalysed by myo-inositol-1(or 4)-monophosphatase: ISN74_14825.
- L-Arginine <=> Agmatine. L-Arginine <=> Agmatine + CO2 (R00566, EC 4.1.1.19). Catalysed by arginine decarboxylase: ISN74_08145; arginine decarboxylase: speA (ISN74_00475).
- N-Acetylputrescine <=> N4-Acetylaminobutanal. N-Acetylputrescine + H2O + Oxygen <=> N4-Acetylaminobutanal + Ammonia + Hydrogen peroxide (R04025, EC 1.4.3.4). Catalysed by monoamine oxidase: ISN74_03525, ISN74_17030.
- gamma-L-Glutamylputrescine <=> gamma-Glutamyl-gamma-aminobutyraldehyde. gamma-L-Glutamylputrescine + H2O + Oxygen <=> gamma-Glutamyl-gamma-aminobutyraldehyde + Ammonia + Hydrogen peroxide (R07415, EC 1.4.3.-). Catalysed by gamma-glutamylputrescine oxidase: ISN74_08960.
- (S)-Malate <=> Pyruvate + CO2. (S)-Malate + NADP+ <=> Pyruvate + CO2 + NADPH + H+ (R00216, EC 1.1.1.40). Catalysed by malate dehydrogenase (oxaloacetate-decarboxylating)(NADP+): ISN74_17330.
- D-Galactose <=> alpha-D-Galactose (R10619, EC 5.1.3.3). Catalysed by aldose 1-epimerase: ISN74_00215, ISN74_00235, ISN74_00680.
- sn-Glycerol 3-phosphate <=> 1-Acyl-sn-glycerol 3-phosphate. sn-Glycerol 3-phosphate + Acyl-CoA <=> 1-Acyl-sn-glycerol 3-phosphate + CoA (R00851, EC 2.3.1.15). Catalysed by glycerol-3-phosphate O-acyltransferase: plsB (ISN74_00945).
- (S)-1-Pyrroline-5-carboxylate <=> L-Proline. L-Proline + NAD+ <=> (S)-1-Pyrroline-5-carboxylate + NADH + H+ (R01248, EC 1.5.1.2). Catalysed by pyrroline-5-carboxylate reductase: ISN74_03805.
- UDP-N-acetyl-D-galactosamine <=> UDP-N-acetyl-D-galactosaminuronic acid. UDP-N-acetyl-D-galactosamine + 2 NAD+ + H2O <=> UDP-N-acetyl-D-galactosaminuronic acid + 2 NADH + 2 H+ (R06894, EC 1.1.1.-). Catalysed by UDP-N-acetyl-D-glucosamine/UDP-N-acetyl-D-galactosamine dehydrogenase: ISN74_15485.
- 3-(Methylthio)propanoyl-CoA <=> 3-(Methylthio)acryloyl-CoA. 3-(Methylthio)propanoyl-CoA + Acceptor <=> 3-(Methylthio)acryloyl-CoA + Reduced acceptor (R11130, EC 1.3.99.41). Catalysed by 3-(methylsulfanyl)propanoyl-CoA dehydrogenase: ISN74_03540.
- Prephenate <=> 3-(4-Hydroxyphenyl)pyruvate. Prephenate + NAD+ <=> 3-(4-Hydroxyphenyl)pyruvate + CO2 + NADH + H+ (R01728, EC 1.3.1.12). Catalysed by prephenate dehydrogenase: ISN74_03720.
- Prephenate <=> L-Arogenate. Oxaloacetate + L-Arogenate <=> L-Aspartate + Prephenate (R01731, EC 2.6.1.57). Catalysed by aromatic-amino-acid transaminase: ISN74_00840.
- Pectate <=> Digalacturonate. Pectate + H2O <=> Digalacturonate + Pectate (R02360, EC 3.2.1.15). Catalysed by polygalacturonase: ISN74_10030.
- L-Arogenate <=> L-Phenylalanine. L-Arogenate <=> L-Phenylalanine + H2O + CO2 (R00691, EC 4.2.1.51). Catalysed by chorismate mutase / prephenate dehydratase: pheA.
- O-Acetyl-L-serine + Hydrogen sulfide <=> L-Cysteine. O-Acetyl-L-serine + Hydrogen sulfide <=> L-Cysteine + Acetate (R00897, EC 2.5.1.47). Catalysed by cysteine synthase: ISN74_02210, cysK (ISN74_15250).
- N-Acylsphingosine <=> Glucosylceramide. UDP-glucose + N-Acylsphingosine <=> UDP + Glucosylceramide (R01497, EC 2.4.1.80). Catalysed by ceramide glucosyltransferase: hpnI (ISN74_17610).
- D-Glucose 1-phosphate <=> D-Glucose 6-phosphate (R08639, EC 5.4.2.2). Catalysed by phosphoglucomutase: ISN74_09055, ISN74_09615; phosphomannomutase / phosphoglucomutase: ISN74_00535, ISN74_16795.
- Thiosulfate <=> Tetrathionate. 2 Thiosulfate + 2 Ferricytochrome c <=> Tetrathionate + 2 Ferrocytochrome c (R00029, EC 1.8.2.2). Catalysed by thiosulfate dehydrogenase: ISN74_00925.
- Hexadecanoic acid <=> Palmitoyl-CoA. ATP + Hexadecanoic acid + CoA <=> AMP + Palmitoyl-CoA + Diphosphate (R01280, EC 6.2.1.3). Catalysed by long-chain-fatty-acid---CoA ligase: ISN74_10775.
- Ubiquinone + NADH + H+ => Ubiquinol + NAD+. Ubiquinone + NADH + H+ + 4 H+ <=> Ubiquinol + NAD+ + 4 H+ (R11945, EC 7.1.1.2). Catalysed by NADH-quinone oxidoreductase subunit A: ISN74_06930; NADH-quinone oxidoreductase subunit B: ISN74_06935; NADH-quinone oxidoreductase subunit C: ISN74_06940; NADH-quinone oxidoreductase subunit D: ISN74_06945; NADH-quinone oxidoreductase subunit E: nuoE (ISN74_06950); NADH-quinone oxidoreductase subunit F: nuoF (ISN74_06955); NADH-quinone oxidoreductase subunit G: ISN74_06960; NADH-quinone oxidoreductase subunit H: nuoH (ISN74_06965); NADH-quinone oxidoreductase subunit I: nuoI (ISN74_06970); NADH-quinone oxidoreductase subunit J: ISN74_06975; NADH-quinone oxidoreductase subunit K: nuoK (ISN74_06980); NADH-quinone oxidoreductase subunit L: nuoL (ISN74_06985); NADH-quinone oxidoreductase subunit M: ISN74_06990; NADH-quinone oxidoreductase subunit N: nuoN (ISN74_06995).
- D-Ribose 5-phosphate <=> 5-Phospho-alpha-D-ribose 1-diphosphate. ATP + D-Ribose 5-phosphate <=> AMP + 5-Phospho-alpha-D-ribose 1-diphosphate (R01049, EC 2.7.6.1). Catalysed by ribose-phosphate pyrophosphokinase: ISN74_14555.
- 2-Oxoadipate <=> Glutaryl-CoA. 2-Oxoadipate + CoA + NAD+ <=> Glutaryl-CoA + CO2 + NADH + H+ (R01933, EC 1.2.1.-). Catalysed by dihydrolipoyl dehydrogenase: lpdA; 2-oxoglutarate dehydrogenase E2 component (dihydrolipoamide succinyltransferase): odhB.
- Presqualene diphosphate <=> 4,4'-Diapophytoene. Presqualene diphosphate <=> 4,4'-Diapophytoene + Diphosphate (R09793, EC 2.5.1.96). Catalysed by 4,4'-diapophytoene synthase: ISN74_17645.
- Malonyl-[acyl-carrier protein] + Hexadecanoyl-[acp] <=> 3-Oxostearoyl-[acp]. Hexadecanoyl-[acp] + Malonyl-[acyl-carrier protein] <=> 3-Oxostearoyl-[acp] + Acyl-carrier protein + CO2 (R07762, EC 2.3.1.179, 2.3.1.41). Catalysed by 3-oxoacyl-[acyl-carrier-protein] synthase I: ISN74_05060, ISN74_19025; 3-oxoacyl-[acyl-carrier-protein] synthase II: ISN74_05105, fabF.
- 3-Oxostearoyl-[acp] <=> (3R)-3-Hydroxyoctadecanoyl-[acyl-carrier protein]. 3-Oxostearoyl-[acp] + NADPH + H+ <=> (3R)-3-Hydroxyoctadecanoyl-[acyl-carrier protein] + NADP+ (R07763, EC 1.1.1.100). Catalysed by 3-oxoacyl-[acyl-carrier protein] reductase: ISN74_01215, ISN74_04665, fabG, ISN74_09415, ISN74_09555, ISN74_10280.
- (3R)-3-Hydroxyoctadecanoyl-[acyl-carrier protein] <=> (2E)-Octadecenoyl-[acp]. (3R)-3-Hydroxyoctadecanoyl-[acyl-carrier protein] <=> (2E)-Octadecenoyl-[acp] + H2O (R07764, EC 2.3.1.-, 4.2.1.-). Catalysed by 3-hydroxyacyl-[acyl-carrier-protein] dehydratase: fabZ, ISN74_19050.
- (2E)-Octadecenoyl-[acp] <=> Octadecanoyl-[acyl-carrier protein]. (2E)-Octadecenoyl-[acp] + NADH + H+ <=> Octadecanoyl-[acyl-carrier protein] + NAD+ (R07765, EC 1.3.1.9). Catalysed by enoyl-[acyl-carrier protein] reductase I: ISN74_07290.
- Retinol <=> Retinal. Retinol + NAD+ <=> Retinal + NADH + H+ (R02124, EC 1.1.1.1). Catalysed by S-(hydroxymethyl)glutathione dehydrogenase / alcohol dehydrogenase: ISN74_09230.
